Pathway: Metabolic pathways - Flavobacterium dauae (part 5 of 5)
KEGG pathway fda01100
Organism: Flavobacterium dauae (Prokaryotes > Bacteria > Bacteroidota > Flavobacterium)
Genes are placed on KEGG's reference pathway by orthology. The organism may not use every step.

Further reactions:
L-Serine <=> Dehydroalanine. L-Serine <=> Dehydroalanine + H2O (R00590, EC 4.3.1.17). Catalysed by L-serine dehydratase: NU10_08010.
L-Serine <=> L-Cysteine. L-Serine + Hydrogen sulfide <=> L-Cysteine + H2O (R00891, EC 4.2.1.22). Catalysed by cystathionine beta-synthase: NU10_04905, NU10_12275.
L-Serine <=> 5,10-Methylenetetrahydromethanopterin. L-Serine + 5,6,7,8-Tetrahydromethanopterin <=> 5,10-Methylenetetrahydromethanopterin + Glycine + H2O (R09099, EC 2.1.2.1). Catalysed by glycine hydroxymethyltransferase: glyA.
Uroporphyrinogen I <=> Coproporphyrinogen I. Uroporphyrinogen I <=> Coproporphyrinogen I + 4 CO2 (R04972, EC 4.1.1.37). Catalysed by uroporphyrinogen decarboxylase: hemE.
Heme <=> Heme O. Heme + H2O + trans,trans-Farnesyl diphosphate <=> Heme O + Diphosphate (R07411, EC 2.5.1.141). Catalysed by heme o synthase: cyoE (NU10_09305).
Heme O <=> Heme A. Heme O + H2O + 2 Acceptor <=> Heme A + 2 Reduced acceptor (R07412, EC 1.17.99.9). Catalysed by heme a synthase: NU10_06130.
alpha-D-Ribose 1-phosphate <=> D-Ribose 5-phosphate (R01057, EC 5.4.2.2). Catalysed by phosphoglucomutase: NU10_08280.
UMP <=> UTP. UTP + H2O <=> UMP + Diphosphate (R00662, EC 3.6.1.-). Catalysed by nucleoside triphosphate pyrophosphatase: NU10_05980.
UMP <=> Uridine. UMP + H2O <=> Uridine + Orthophosphate (R00963, EC 3.1.3.5). Catalysed by 5'-nucleotidase: NU10_03130; 5'/3'-nucleotidase: surE.
UMP <=> Uracil. UMP + Diphosphate <=> Uracil + 5-Phospho-alpha-D-ribose 1-diphosphate (R00966, EC 2.4.2.9). Catalysed by uracil phosphoribosyltransferase: upp (NU10_00930); pyrimidine operon attenuation protein / uracil phosphoribosyltransferase: pyrR (NU10_07125), NU10_08030.
UMP <=> Uridine. UTP + Uridine <=> UDP + UMP (R00967). Catalysed by uridine kinase: udk.
UMP <=> Uridine. GTP + Uridine <=> GDP + UMP (R00968, EC 2.7.1.48). Catalysed by uridine kinase: udk.
UMP <=> Uridine. ITP + Uridine <=> IDP + UMP (R00970). Catalysed by uridine kinase: udk.
UMP <=> Uridine. dGTP + Uridine <=> dGDP + UMP (R01880). Catalysed by uridine kinase: udk.
UMP <=> Uridine. dTTP + Uridine <=> dTDP + UMP (R02097). Catalysed by uridine kinase: udk.
UMP <=> Uridine. dCTP + Uridine <=> dCDP + UMP (R02327). Catalysed by uridine kinase: udk.
UMP <=> Uridine. dUTP + Uridine <=> dUDP + UMP (R02332). Catalysed by uridine kinase: udk.
Thiamin diphosphate <=> Thiamin monophosphate. Thiamin diphosphate + H2O <=> Thiamin monophosphate + Orthophosphate (R00615, EC 3.6.1.-). Catalysed by ribosome biogenesis GTPase / thiamine phosphate phosphatase: rsgA.
Thiamin diphosphate <=> Thiamin triphosphate. Thiamin diphosphate + ADP <=> Thiamin triphosphate + AMP (R11319, EC 2.7.4.3). Catalysed by adenylate kinase: NU10_11855.
2-Polyprenyl-6-methoxy-1,4-benzoquinone <=> 2-Polyprenyl-3-methyl-6-methoxy-1,4-benzoquinone. 2-Polyprenyl-6-methoxy-1,4-benzoquinone + S-Adenosyl-L-methionine <=> 2-Polyprenyl-3-methyl-6-methoxy-1,4-benzoquinone + S-Adenosyl-L-homocysteine (R08774). Catalysed by demethylmenaquinone methyltransferase / 2-methoxy-6-polyprenyl-1,4-benzoquinol methylase: ubiE.
meso-2,6-Diaminoheptanedioate <=> UDP-N-acetylmuramoyl-L-alanyl-gamma-D-glutamyl-meso-2,6-diaminopimelate. ATP + UDP-N-acetylmuramoyl-L-alanyl-D-glutamate + meso-2,6-Diaminoheptanedioate <=> ADP + Orthophosphate + UDP-N-acetylmuramoyl-L-alanyl-gamma-D-glutamyl-meso-2,6-diaminopimelate (R02788, EC 6.3.2.13). Catalysed by UDP-N-acetylmuramoyl-L-alanyl-D-glutamate--2,6-diaminopimelate ligase: NU10_01365.
UDP-N-acetylmuramoyl-L-alanyl-gamma-D-glutamyl-meso-2,6-diaminopimelate <=> UDP-N-acetylmuramoyl-L-alanyl-D-glutamyl-6-carboxy-L-lysyl-D-alanyl-D-alanine. ATP + UDP-N-acetylmuramoyl-L-alanyl-gamma-D-glutamyl-meso-2,6-diaminopimelate + D-Alanyl-D-alanine <=> ADP + Orthophosphate + UDP-N-acetylmuramoyl-L-alanyl-D-glutamyl-6-carboxy-L-lysyl-D-alanyl-D-alanine (R04617, EC 6.3.2.10). Catalysed by Alr-MurF fusion protein: NU10_12765; UDP-N-acetylmuramoyl-tripeptide--D-alanyl-D-alanine ligase: murF (NU10_08125).
UDP-N-acetylmuramoyl-L-alanyl-D-glutamyl-6-carboxy-L-lysyl-D-alanyl-D-alanine <=> Undecaprenyl-diphospho-N-acetylmuramoyl-L-alanyl-D-glutamyl-meso-2,6-diaminopimeloyl-D-alanyl-D-alanine. UDP-N-acetylmuramoyl-L-alanyl-D-glutamyl-6-carboxy-L-lysyl-D-alanyl-D-alanine + di-trans,poly-cis-Undecaprenyl phosphate <=> UMP + Undecaprenyl-diphospho-N-acetylmuramoyl-L-alanyl-D-glutamyl-meso-2,6-diaminopimeloyl-D-alanyl-D-alanine (R05630, EC 2.7.8.13). Catalysed by phospho-N-acetylmuramoyl-pentapeptide-transferase: mraY (NU10_01360).
Undecaprenyl-diphospho-N-acetylmuramoyl-L-alanyl-D-glutamyl-meso-2,6-diaminopimeloyl-D-alanyl-D-alanine <=> Undecaprenyl-diphospho-N-acetylmuramoyl-(N-acetylglucosamine)-L-alanyl-D-glutamyl-meso-2,6-diaminopimeloyl-D-alanyl-D-alanine. Undecaprenyl-diphospho-N-acetylmuramoyl-L-alanyl-D-glutamyl-meso-2,6-diaminopimeloyl-D-alanyl-D-alanine + UDP-N-acetyl-alpha-D-glucosamine <=> Undecaprenyl-diphospho-N-acetylmuramoyl-(N-acetylglucosamine)-L-alanyl-D-glutamyl-meso-2,6-diaminopimeloyl-D-alanyl-D-alanine + UDP (R05032, EC 2.4.1.227). Catalysed by UDP-N-acetylglucosamine--N-acetylmuramyl-(pentapeptide) pyrophosphoryl-undecaprenol N-acetylglucosamine transferase: murG (NU10_01345).
O-Succinyl-L-homoserine <=> L-Homocysteine. O-Succinyl-L-homoserine + Hydrogen sulfide <=> L-Homocysteine + Succinate (R01288, EC 2.5.1.-). Catalysed by O-succinylhomoserine sulfhydrylase: NU10_10205.
3-Indoleacetonitrile <=> Indole-3-acetate. 3-Indoleacetonitrile + 2 H2O <=> Indole-3-acetate + Ammonia (R03093, EC 3.5.5.1). Catalysed by nitrilase: NU10_03205.
4-Hydroxybenzoyl-CoA <=> 4-Hydroxybenzoate. 4-Hydroxybenzoyl-CoA + H2O <=> 4-Hydroxybenzoate + CoA (R01301, EC 3.1.2.23). Catalysed by 4-hydroxybenzoyl-CoA thioesterase: NU10_03210.
L-Formylkynurenine <=> Formylanthranilate. L-Formylkynurenine + H2O <=> Formylanthranilate + L-Alanine (R03936, EC 3.7.1.3). Catalysed by kynureninase: kynU.
Anthranilate <=> L-Kynurenine. L-Kynurenine + H2O <=> Anthranilate + L-Alanine (R00987, EC 3.7.1.3). Catalysed by kynureninase: kynU.
3-Hydroxyanthranilate <=> Cinnavalininate. 2 3-Hydroxyanthranilate + 4 Oxygen <=> Cinnavalininate + 2 Superoxide + 2 Hydrogen peroxide + 2 H+ (R02670, EC 1.11.1.21, 1.11.1.6). Catalysed by catalase: NU10_02340; catalase-peroxidase: katG.
Nicotinate D-ribonucleotide <=> Nicotinate D-ribonucleoside. Nicotinate D-ribonucleotide + H2O <=> Nicotinate D-ribonucleoside + Orthophosphate (R03346, EC 3.1.3.5). Catalysed by 5'-nucleotidase: NU10_03130; 5'/3'-nucleotidase: surE.
NAD+ <=> NADP+. ATP + NAD+ <=> ADP + NADP+ (R00104, EC 2.7.1.23). Catalysed by NAD+ kinase: NU10_01950.
dGDP <=> dGTP. dGTP + Pyruvate <=> dGDP + Phosphoenolpyruvate (R01858, EC 2.7.1.40). Catalysed by pyruvate kinase: pyk.
dGDP <=> dGMP. ATP + dGMP <=> ADP + dGDP (R02090, EC 2.7.4.8). Catalysed by guanylate kinase: gmk.
dCDP <=> dCMP. ATP + dCMP <=> ADP + dCDP (R01665, EC 2.7.4.25). Catalysed by CMP/dCMP kinase: cmk.
4-Methyl-2-oxopentanoate <=> L-Leucine. L-Leucine + H2O + NAD+ <=> 4-Methyl-2-oxopentanoate + Ammonia + NADH + H+ (R01088, EC 1.4.1.9). Catalysed by leucine dehydrogenase: NU10_09565.
Links Enzyme N6-(lipoyl)lysine + 4-Methyl-2-oxopentanoate and [Dihydrolipoyllysine-residue (2-methylpropanoyl)transferase] S-(3-methylbutanoyl)dihydrolipoyllysine. 4-Methyl-2-oxopentanoate + Enzyme N6-(lipoyl)lysine <=> [Dihydrolipoyllysine-residue (2-methylpropanoyl)transferase] S-(3-methylbutanoyl)dihydrolipoyllysine + CO2 (R01702, EC 1.2.4.4). Catalysed by 2-oxoisovalerate dehydrogenase E1 component: NU10_06795.
L-Alanine <=> Pyruvate. L-Alanine + NAD+ + H2O <=> Pyruvate + Ammonia + NADH + H+ (R00396, EC 1.4.1.1). Catalysed by alanine dehydrogenase: NU10_06870.
L-Alanine <=> D-Alanine (R00401, EC 5.1.1.1). Catalysed by Alr-MurF fusion protein: NU10_12765.
Pyridoxal phosphate <=> Pyridoxamine phosphate. Pyridoxamine phosphate + H2O + Oxygen <=> Pyridoxal phosphate + Ammonia + Hydrogen peroxide (R00277, EC 1.4.3.5). Catalysed by pyridoxamine 5'-phosphate oxidase: pdxH.
Thymidine <=> dTMP. ATP + Thymidine <=> ADP + dTMP (R01567, EC 2.7.1.21). Catalysed by thymidine kinase: NU10_03255.
dTTP <=> dTMP. dTTP + H2O <=> dTMP + Diphosphate (R11323, EC 3.6.1.-). Catalysed by nucleoside triphosphate pyrophosphatase: NU10_05980.
Thymidine <=> dTMP. dTMP + H2O <=> Thymidine + Orthophosphate (R01569, EC 3.1.3.5). Catalysed by 5'-nucleotidase: NU10_03130; 5'/3'-nucleotidase: surE.
3-Hydroxypimeloyl-CoA <=> 3-Oxopimeloyl-CoA. 3-Hydroxypimeloyl-CoA + NAD+ <=> 3-Oxopimeloyl-CoA + NADH + H+ (R05305, EC 1.1.1.35). Catalysed by 3-hydroxyacyl-CoA dehydrogenase: NU10_07780.
3-Oxopimeloyl-CoA <=> Glutaryl-CoA. 3-Oxopimeloyl-CoA + CoA <=> Glutaryl-CoA + Acetyl-CoA (R05586, EC 2.3.1.16). Catalysed by acetyl-CoA acyltransferase: NU10_07790.
Biotin <=> Biotinyl-5'-AMP. ATP + Biotin <=> Diphosphate + Biotinyl-5'-AMP (R01074, EC 6.3.4.15). Catalysed by BirA family transcriptional regulator, biotin operon repressor / biotin---[acetyl-CoA-carboxylase] ligase: NU10_05625.
Biotinyl-5'-AMP <=> Holo-[carboxylase]. Biotinyl-5'-AMP + Apo-[carboxylase] <=> AMP + Holo-[carboxylase] (R05145, EC 6.3.4.15). Catalysed by BirA family transcriptional regulator, biotin operon repressor / biotin---[acetyl-CoA-carboxylase] ligase: NU10_05625.
HCO3- <=> CO2. HCO3- + H+ <=> CO2 + H2O (R10092, EC 4.2.1.1). Catalysed by carbonic anhydrase: NU10_10510, NU10_10515.
Tetrahydrobiopterin <=> 4a-Hydroxytetrahydrobiopterin. L-Phenylalanine + Tetrahydrobiopterin + Oxygen <=> L-Tyrosine + 4a-Hydroxytetrahydrobiopterin (R07211, EC 1.14.16.1). Catalysed by phenylalanine-4-hydroxylase: NU10_02255.
Tetrahydrobiopterin <=> 7,8-Dihydrobiopterin. Tetrahydrobiopterin + NADP+ <=> 7,8-Dihydrobiopterin + NADPH + H+ (R11765, EC 1.5.1.3). Catalysed by dihydrofolate reductase: NU10_09370.
3-Dehydrosphinganine <=> Oxidized ceramide. 3-Dehydrosphinganine + Acyl-CoA <=> Oxidized ceramide + CoA (R13552, EC 2.3.1.-). Catalysed by bacterial ceramide synthase: NU10_07190.
Propanoate <=> Propanoyl-CoA. ATP + Propanoate + CoA <=> AMP + Diphosphate + Propanoyl-CoA (R00925, EC 6.2.1.1). Catalysed by acetyl-CoA synthetase: acs.
D-Tagatose 6-phosphate <=> D-Tagatose 1,6-bisphosphate. D-Tagatose 6-phosphate + ATP <=> D-Tagatose 1,6-bisphosphate + ADP (R03236, EC 2.7.1.11). Catalysed by 6-phosphofructokinase 1: pfkA.
D-Tagatose 6-phosphate <=> D-Tagatose 1,6-bisphosphate. CTP + D-Tagatose 6-phosphate <=> CDP + D-Tagatose 1,6-bisphosphate (R03237, EC 2.7.1.11). Catalysed by 6-phosphofructokinase 1: pfkA.
D-Tagatose 6-phosphate <=> D-Tagatose 1,6-bisphosphate. UTP + D-Tagatose 6-phosphate <=> UDP + D-Tagatose 1,6-bisphosphate (R03238, EC 2.7.1.11). Catalysed by 6-phosphofructokinase 1: pfkA.
D-Tagatose 6-phosphate <=> D-Tagatose 1,6-bisphosphate. ITP + D-Tagatose 6-phosphate <=> IDP + D-Tagatose 1,6-bisphosphate (R03239, EC 2.7.1.11). Catalysed by 6-phosphofructokinase 1: pfkA.
Putrescine <=> N-Acetylputrescine. Acetyl-CoA + Putrescine <=> CoA + N-Acetylputrescine (R01154, EC 2.3.1.57). Catalysed by diamine N-acetyltransferase: NU10_02995.
L-Glutamate 5-semialdehyde <=> L-Glutamate. L-Glutamate 5-semialdehyde + NAD+ + H2O <=> L-Glutamate + NADH + H+ (R00245, EC 1.2.1.88). Catalysed by 1-pyrroline-5-carboxylate dehydrogenase: pruA.
3'-Phosphoadenylyl sulfate <=> Adenylyl sulfate. 3'-Phosphoadenylyl sulfate + H2O <=> Adenylyl sulfate + Orthophosphate (R00508, EC 3.1.3.7). Catalysed by 3'(2'), 5'-bisphosphate nucleotidase: cysQ (NU10_04785); bifunctional oligoribonuclease and PAP phosphatase NrnA: NU10_07000.
sn-Glycerol 3-phosphate <=> Glycerone phosphate. sn-Glycerol 3-phosphate + NAD+ <=> Glycerone phosphate + NADH + H+ (R00842, EC 1.1.1.94). Catalysed by glycerol-3-phosphate dehydrogenase (NAD(P)+): NU10_00915.
sn-Glycerol 3-phosphate <=> Glycerone phosphate. sn-Glycerol 3-phosphate + NADP+ <=> Glycerone phosphate + NADPH + H+ (R00844, EC 1.1.1.94). Catalysed by glycerol-3-phosphate dehydrogenase (NAD(P)+): NU10_00915.
1,2-Diacyl-sn-glycerol <=> Phosphatidate. ATP + 1,2-Diacyl-sn-glycerol <=> ADP + Phosphatidate (R02240, EC 2.7.1.107). Catalysed by diacylglycerol kinase (ATP): NU10_06595.
N-Acetyl-D-glucosamine 6-phosphate <=> N-Acetylmuramic acid 6-phosphate. (R)-Lactate + N-Acetyl-D-glucosamine 6-phosphate <=> N-Acetylmuramic acid 6-phosphate + H2O (R08555, EC 4.2.1.126). Catalysed by N-acetylmuramic acid 6-phosphate etherase: murQ (NU10_05345).
Phytic acid <=> D-myo-Inositol 1,2,4,5,6-pentakisphosphate. Phytic acid + H2O <=> D-myo-Inositol 1,2,4,5,6-pentakisphosphate + Orthophosphate (R03371, EC 3.1.3.8). Catalysed by 3-phytase: NU10_03295.
Cardiolipin <=> Phosphatidylglycerol. 2 Phosphatidylglycerol <=> Cardiolipin + Glycerol (R07390, EC 2.7.8.-). Catalysed by cardiolipin synthase A/B: cls (NU10_12705).
D-Glucose 6-phosphate <=> D-Fructose 6-phosphate (R00771, EC 5.3.1.9). Catalysed by glucose-6-phosphate isomerase: pgi.
Cys-Gly <=> Glycine + L-Cysteine. Cys-Gly + H2O <=> L-Cysteine + Glycine (R00899, EC 3.4.11.1, 3.4.11.2, 3.4.13.-). Catalysed by leucyl aminopeptidase: NU10_11960; aminopeptidase N: NU10_06425; dipeptidase D: NU10_06400.
R-S-Cysteinylglycine <=> S-Substituted L-cysteine. R-S-Cysteinylglycine + H2O <=> S-Substituted L-cysteine + Glycine (R04951, EC 3.4.11.1, 3.4.11.2, 3.4.13.-). Catalysed by leucyl aminopeptidase: NU10_11960; aminopeptidase N: NU10_06425; dipeptidase D: NU10_06400.
Glutathione disulfide <=> Glutathione. Hydrogen peroxide + 2 Glutathione <=> Glutathione disulfide + 2 H2O (R00274, EC 1.11.1.9). Catalysed by glutathione peroxidase: NU10_05175.
Peptide <=> L-Proline. Peptide + H2O <=> L-Proline + Peptide (R00135, EC 3.4.11.5). Catalysed by proline iminopeptidase: NU10_05040, NU10_08165.
L-Asparagine <=> L-Aspartate. L-Asparagine + H2O <=> L-Aspartate + Ammonia (R00485, EC 3.5.1.1). Catalysed by L-asparaginase: NU10_13195.
Nitrile <=> Ammonia. Nitrile + 2 H2O <=> Carboxylate + Ammonia (R00540, EC 3.5.5.1). Catalysed by nitrilase: NU10_03205.
ITP <=> IMP. ITP + H2O <=> IMP + Diphosphate (R00720, EC 3.6.1.66). Catalysed by XTP/dITP diphosphohydrolase: NU10_03385.
ITP <=> IDP. ATP + IDP <=> ADP + ITP (R00722, EC 2.7.4.6). Catalysed by nucleoside-diphosphate kinase: NU10_08240.
Ethanol <=> Acetaldehyde. Ethanol + NADP+ <=> Acetaldehyde + NADPH + H+ (R00746, EC 1.1.1.2). Catalysed by alcohol dehydrogenase (NADP+): NU10_00650.
Dolichyl phosphate D-mannose <=> GDP-mannose + Dolichyl phosphate. GDP-mannose + Dolichyl phosphate <=> GDP + Dolichyl phosphate D-mannose (R01009, EC 2.4.1.83). Catalysed by dolichol-phosphate mannosyltransferase: NU10_10395.
O-Acetyl-L-homoserine <=> L-Homocysteine. O-Acetyl-L-homoserine + Hydrogen sulfide <=> L-Homocysteine + Acetate (R01287, EC 2.5.1.49). Catalysed by O-acetylhomoserine (thiol)-lyase: NU10_10190.
2-Oxosuccinamate <=> Oxaloacetate. 2-Oxosuccinamate + H2O <=> Oxaloacetate + Ammonia (R00348, EC 3.5.1.3). Catalysed by omega-amidase: NU10_01635.
Cob(I)alamin <=> Cobamide coenzyme. ATP + Cob(I)alamin <=> Triphosphate + Cobamide coenzyme (R01492, EC 2.5.1.17). Catalysed by cob(I)alamin adenosyltransferase: NU10_06355.
Deoxycytidine <=> dCMP. dCMP + H2O <=> Deoxycytidine + Orthophosphate (R01664, EC 3.1.3.5). Catalysed by 5'-nucleotidase: NU10_03130; 5'/3'-nucleotidase: surE.
Deoxycytidine <=> dCMP. ATP + Deoxycytidine <=> ADP + dCMP (R01666, EC 2.7.1.74). Catalysed by deoxyadenosine/deoxycytidine kinase: NU10_09360.
Pyridoxal <=> Pyridoxamine. Pyridoxamine + H2O + Oxygen <=> Pyridoxal + Ammonia + Hydrogen peroxide (R01710, EC 1.4.3.5). Catalysed by pyridoxamine 5'-phosphate oxidase: pdxH.
Pyridoxal <=> Pyridoxine. Pyridoxine + Oxygen <=> Pyridoxal + Hydrogen peroxide (R01711, EC 1.4.3.5). Catalysed by pyridoxamine 5'-phosphate oxidase: pdxH.
(R)-S-Lactoylglutathione <=> (R)-Lactate. (R)-S-Lactoylglutathione + H2O <=> Glutathione + (R)-Lactate (R01736, EC 3.1.2.6). Catalysed by hydroxyacylglutathione hydrolase: NU10_12775.
O-Acetyl-L-homoserine <=> L-Homocysteine. O-Acetyl-L-homoserine + Thiosulfate + Thioredoxin + H+ <=> L-Homocysteine + Sulfite + Thioredoxin disulfide + Acetate (R02026). Catalysed by O-acetylhomoserine (thiol)-lyase: NU10_10190.
Nicotinamide-beta-riboside <=> Nicotinamide D-ribonucleotide. Nicotinamide D-ribonucleotide + H2O <=> Nicotinamide-beta-riboside + Orthophosphate (R02323, EC 3.1.3.5). Catalysed by 5'-nucleotidase: NU10_03130; 5'/3'-nucleotidase: surE.
Nicotinamide D-ribonucleotide <=> NAD+. ATP + Nicotinamide D-ribonucleotide <=> Diphosphate + NAD+ (R00137, EC 2.7.7.18). Catalysed by nicotinate-nucleotide adenylyltransferase: nadD.
Deoxyuridine <=> dUMP. ATP + Deoxyuridine <=> ADP + dUMP (R02099, EC 2.7.1.21). Catalysed by thymidine kinase: NU10_03255.
Deoxyuridine <=> dUMP. dUMP + H2O <=> Deoxyuridine + Orthophosphate (R02102, EC 3.1.3.5). Catalysed by 5'-nucleotidase: NU10_03130; 5'/3'-nucleotidase: surE.
Deoxyuridine <=> Uracil. Deoxyuridine + Orthophosphate <=> Uracil + 2-Deoxy-D-ribose 1-phosphate (R02484, EC 2.4.2.3). Catalysed by uridine phosphorylase: NU10_06655.
beta-D-Fructose 6-phosphate <=> alpha-D-Glucose 6-phosphate. alpha-D-Glucose 6-phosphate <=> beta-D-Fructose 6-phosphate (R02740, EC 5.3.1.9). Catalysed by glucose-6-phosphate isomerase: pgi.
3-Oxoacyl-[acyl-carrier protein] <=> (3R)-3-Hydroxyacyl-[acyl-carrier protein]. (3R)-3-Hydroxyacyl-[acyl-carrier protein] + NADP+ <=> 3-Oxoacyl-[acyl-carrier protein] + NADPH + H+ (R02767, EC 1.1.1.100). Catalysed by 3-oxoacyl-[acyl-carrier protein] reductase: fabG.
(3R)-3-Hydroxyacyl-[acyl-carrier protein] <=> trans-2,3-Dehydroacyl-[acyl-carrier protein]. (3R)-3-Hydroxyacyl-[acyl-carrier protein] <=> trans-2,3-Dehydroacyl-[acyl-carrier protein] + H2O (R10208, EC 4.2.1.59). Catalysed by 3-hydroxyacyl-[acyl-carrier-protein] dehydratase: NU10_00150; UDP-3-O-[3-hydroxymyristoyl] N-acetylglucosamine deacetylase / 3-hydroxyacyl-[acyl-carrier-protein] dehydratase: NU10_05740.
UDP-N-acetylmuramoyl-L-alanine <=> UDP-N-acetylmuramoyl-L-alanyl-D-glutamate. ATP + UDP-N-acetylmuramoyl-L-alanine + D-Glutamate <=> ADP + Orthophosphate + UDP-N-acetylmuramoyl-L-alanyl-D-glutamate (R02783, EC 6.3.2.9). Catalysed by UDP-N-acetylmuramoylalanine--D-glutamate ligase: murD (NU10_01355).
UDP-N-acetylmuramoyl-L-alanyl-gamma-D-glutamyl-L-lysine <=> UDPMurNAc(oyl-L-Ala-D-gamma-Glu-L-Lys-D-Ala-D-Ala). ATP + UDP-N-acetylmuramoyl-L-alanyl-gamma-D-glutamyl-L-lysine + D-Alanyl-D-alanine <=> ADP + Orthophosphate + UDPMurNAc(oyl-L-Ala-D-gamma-Glu-L-Lys-D-Ala-D-Ala) (R04573, EC 6.3.2.10). Catalysed by Alr-MurF fusion protein: NU10_12765; UDP-N-acetylmuramoyl-tripeptide--D-alanyl-D-alanine ligase: murF.
UDPMurNAc(oyl-L-Ala-D-gamma-Glu-L-Lys-D-Ala-D-Ala) <=> MurAc(oyl-L-Ala-D-gamma-Glu-L-Lys-D-Ala-D-Ala)-diphospho-undecaprenol. UDPMurNAc(oyl-L-Ala-D-gamma-Glu-L-Lys-D-Ala-D-Ala) + di-trans,poly-cis-Undecaprenyl phosphate <=> UMP + MurAc(oyl-L-Ala-D-gamma-Glu-L-Lys-D-Ala-D-Ala)-diphospho-undecaprenol (R05629, EC 2.7.8.13). Catalysed by phospho-N-acetylmuramoyl-pentapeptide-transferase: mraY.
MurAc(oyl-L-Ala-D-gamma-Glu-L-Lys-D-Ala-D-Ala)-diphospho-undecaprenol <=> Undecaprenyl-diphospho-N-acetylmuramoyl-(N-acetylglucosamine)-L-alanyl-gamma-D-glutamyl-L-lysyl-D-alanyl-D-alanine. MurAc(oyl-L-Ala-D-gamma-Glu-L-Lys-D-Ala-D-Ala)-diphospho-undecaprenol + UDP-N-acetyl-alpha-D-glucosamine <=> Undecaprenyl-diphospho-N-acetylmuramoyl-(N-acetylglucosamine)-L-alanyl-gamma-D-glutamyl-L-lysyl-D-alanyl-D-alanine + UDP (R05662, EC 2.4.1.227). Catalysed by UDP-N-acetylglucosamine--N-acetylmuramyl-(pentapeptide) pyrophosphoryl-undecaprenol N-acetylglucosamine transferase: murG.
XTP <=> Xanthosine 5'-phosphate. XTP + H2O <=> Xanthosine 5'-phosphate + Diphosphate (R02720, EC 3.6.1.66). Catalysed by XTP/dITP diphosphohydrolase: NU10_03385.
Pantetheine <=> Pantetheine 4'-phosphate. ATP + Pantetheine <=> ADP + Pantetheine 4'-phosphate (R02971, EC 2.7.1.33). Catalysed by type III pantothenate kinase: NU10_03990.
UDP-N-acetylmuramoyl-L-alanine <=> UDP-N-acetylmuramate. ATP + UDP-N-acetylmuramate + L-Alanine <=> ADP + Orthophosphate + UDP-N-acetylmuramoyl-L-alanine (R03193, EC 6.3.2.8). Catalysed by UDP-N-acetylmuramate--alanine ligase: murC (NU10_01335).
3'-AMP <=> Adenosine. 3'-AMP + H2O <=> Adenosine + Orthophosphate (R01562, EC 3.1.3.6). Catalysed by 5'/3'-nucleotidase: surE.
3'-UMP <=> Uridine. 3'-UMP + H2O <=> Uridine + Orthophosphate (R01877, EC 3.1.3.6). Catalysed by 5'/3'-nucleotidase: surE.
Carbamate <=> Carbamoyl phosphate. ATP + Carbamate <=> ADP + Carbamoyl phosphate (R01395, EC 6.3.5.5). Catalysed by carbamoyl-phosphate synthase large subunit: carB; carbamoyl-phosphate synthase small subunit: carA.
D-Allose 6-phosphate <=> D-Allulose 6-phosphate (R09030, EC 5.3.1.6). Catalysed by ribose 5-phosphate isomerase B: rpiB.
L-Selenocysteine <=> L-Alanine + Hydrogen selenide. L-Selenocysteine + Reduced acceptor <=> Hydrogen selenide + L-Alanine + Acceptor (R03599, EC 4.4.1.16). Catalysed by cysteine desulfurase / selenocysteine lyase: NU10_12945.
Glutaminyl-tRNA <=> L-Glutamine. ATP + L-Glutamine + tRNA(Gln) <=> AMP + Diphosphate + Glutaminyl-tRNA (R03652, EC 6.1.1.18). Catalysed by glutaminyl-tRNA synthetase: NU10_00225.
3'-CMP <=> Cytidine. 3'-CMP + H2O <=> Cytidine + Orthophosphate (R02370, EC 3.1.3.6). Catalysed by 5'/3'-nucleotidase: surE.
L-Selenocystathionine <=> Selenohomocysteine. L-Selenocystathionine + H2O <=> Selenohomocysteine + Ammonia + Pyruvate (R04941, EC 4.4.1.13). Catalysed by cysteine-S-conjugate beta-lyase: NU10_00810.
Selenohomocysteine <=> L-Selenomethionine. Selenohomocysteine + 5-Methyltetrahydropteroyltri-L-glutamate <=> L-Selenomethionine + Tetrahydropteroyltri-L-glutamate (R09365, EC 2.1.1.13). Catalysed by 5-methyltetrahydrofolate--homocysteine methyltransferase: metH.
L-Selenomethionine <=> Methaneselenol. L-Selenomethionine + H2O <=> Methaneselenol + Ammonia + 2-Oxobutanoate (R04770, EC 4.4.1.11). Catalysed by methionine-gamma-lyase: NU10_07360.
L-Selenomethionine <=> Selenomethionyl-tRNA(Met). ATP + L-Selenomethionine + tRNA(Met) <=> AMP + Diphosphate + Selenomethionyl-tRNA(Met) (R04773, EC 6.1.1.10). Catalysed by methionyl-tRNA synthetase: metG (NU10_12470).
Guanosine 3'-phosphate <=> Guanosine. Guanosine 3'-phosphate + H2O <=> Guanosine + Orthophosphate (R02148, EC 3.1.3.6). Catalysed by 5'/3'-nucleotidase: surE.
Propane <=> Propan-2-ol. Propane + NADH + H+ + Oxygen <=> Propan-2-ol + NAD+ + H2O (R10702, EC 1.14.13.227). Catalysed by propane monooxygenase reductase component: NU10_06575.
(S)-2-Aminobutanoate <=> 2-Oxobutanoate. (S)-2-Aminobutanoate + 2-Oxoglutarate <=> 2-Oxobutanoate + L-Glutamate (R10991, EC 2.6.1.42). Catalysed by branched-chain amino acid aminotransferase: NU10_05520, NU10_09130.
H. pylori KDO2-lipid IVA <=> Stearoyl-KDO2-lipid IVA. Octadecanoyl-[acyl-carrier protein] + H. pylori KDO2-lipid IVA <=> Stearoyl-KDO2-lipid IVA + Acyl-carrier protein (R12193, EC 2.3.1.-). Catalysed by Kdo2-lipid IVA lauroyltransferase/acyltransferase: NU10_04510.
Acyl-[acyl-carrier protein] + Malonyl-[acyl-carrier protein] <=> 3-Oxoacyl-[acyl-carrier protein] + CO2 + Acyl-carrier protein (R02768, EC 2.3.1.179, 2.3.1.41). Catalysed by 3-oxoacyl-[acyl-carrier-protein] synthase I: NU10_00030, NU10_00090, NU10_00105; 3-oxoacyl-[acyl-carrier-protein] synthase II: fabF.

Other genes on the map:
atpB (NU10_12870): F0F1 ATP synthase subunit [K02108]
atpA (NU10_12850): F0F1 ATP synthase subunit alpha [K02111; EC 7.1.2.2, 7.2.2.1]
atpD (NU10_00320): F0F1 ATP synthase subunit beta [K02112; EC 7.1.2.2, 7.2.2.1]
atpH (NU10_12855): ATP synthase F1 subunit delta [K02113]
NU10_00325: F0F1 ATP synthase subunit epsilon [K02114]
atpG (NU10_12845): ATP synthase F1 subunit gamma [K02115]
NU10_03765: cbb3-type cytochrome c oxidase subunit I [K02274; EC 7.1.1.9]
NU10_03760: cytochrome c oxidase subunit II [K02275; EC 7.1.1.9]
NU10_09295: cytochrome c oxidase subunit 3 [K02276; EC 7.1.1.9]
NU10_09300: cytochrome c oxidase subunit 3 [K02276; EC 7.1.1.9]
NU10_01370: penicillin-binding protein [K03587; EC 3.4.16.4]
mtgA (NU10_10830): monofunctional biosynthetic peptidoglycan transglycosylase [K03814; EC 2.4.99.28]
NU10_06385: NAD(P)/FAD-dependent oxidoreductase [K03885; EC 1.6.5.9]
NU10_00595: PBP1A family penicillin-binding protein [K05366; EC 2.4.99.28, 3.4.16.4]
mrdA (NU10_08820): penicillin-binding protein 2 [K05515; EC 3.4.16.4]
NU10_07155: TQO small subunit DoxD [K05908; EC 1.8.5.2]
NU10_01920: c-type cytochrome [K08738]

Modules complete in this genome:
C10-C20 isoprenoid biosynthesis, bacteria (M00364)
Methionine degradation (M00035)
De novo purine biosynthesis, PRPP + glutamine => IMP (M00048)
Adenine ribonucleotide biosynthesis, IMP => ADP,ATP (M00049)
Guanine ribonucleotide biosynthesis, IMP => GDP,GTP (M00050)
Pyrimidine ribonucleotide biosynthesis, UMP => UDP/UTP,CDP/CTP (M00052)
Deoxyribonucleotide biosynthesis, ADP/GDP/CDP/UDP => dATP/dGTP/dCTP/dUTP (M00053)
beta-Oxidation, acyl-CoA synthesis (M00086)
Polyamine biosynthesis, arginine => agmatine => putrescine => spermidine (M00133)
CMP-KDO biosynthesis, ribulose-5P => CMP-KDO (M00063)
Histidine degradation, histidine => N-formiminoglutamate => glutamate (M00045)
NADH:quinone oxidoreductase, prokaryotes (M00144)
Citrate cycle, first carbon oxidation, oxaloacetate => 2-oxoglutarate (M00010)
Citrate cycle, second carbon oxidation, 2-oxoglutarate => oxaloacetate (M00011)
Glycolysis, core module involving three-carbon compounds (M00002)
Gluconeogenesis, oxaloacetate => fructose-6P (M00003)
PRPP biosynthesis, ribose-5P => PRPP (M00005)
Pentose phosphate pathway, non-oxidative phase, fructose-6P => ribose-5P (M00007)
Citrate cycle (TCA cycle, Krebs cycle) (M00009)
Coenzyme A biosynthesis, pantothenate => CoA (M00120)
Heme biosynthesis, plants and bacteria, glutamate => heme (M00121)
Cytochrome c oxidase, prokaryotes (M00155)
Glycine cleavage system (M00621)
F-type ATPase, prokaryotes and chloroplasts (M00157)
Fatty acid biosynthesis, initiation (M00082)
Fatty acid biosynthesis, elongation (M00083)
Pyruvate oxidation, pyruvate => acetyl-CoA (M00307)
Phosphatidylethanolamine (PE) biosynthesis, PA => PS => PE (M00093)
dTDP-L-Rha biosynthesis, Glc-1P => dTDP-L-Rha (M00793)
Lipoic acid biosynthesis, plants and bacteria, octanoyl-ACP => dihydrolipoyl-E2/H (M00881)
Proline degradation, proline => glutamate (M00970)
GDP-Man biosynthesis, Fru-6P => GDP-Man (M01000)

Related pathways:
Glycolysis / Gluconeogenesis; Citrate cycle (TCA cycle); Pentose phosphate pathway; Pentose and glucuronate interconversions; Fructose and mannose metabolism; Galactose metabolism; Fatty acid biosynthesis; Fatty acid degradation; Ubiquinone and other terpenoid-quinone biosynthesis; Oxidative phosphorylation; Arginine biosynthesis; Purine metabolism; Pyrimidine metabolism; Alanine, aspartate and glutamate metabolism; Glycine, serine and threonine metabolism; Monobactam biosynthesis; Cysteine and methionine metabolism; Valine, leucine and isoleucine degradation; Valine, leucine and isoleucine biosynthesis; Lysine biosynthesis; Lysine degradation; Arginine and proline metabolism; Histidine metabolism; Tyrosine metabolism; Phenylalanine metabolism; Benzoate degradation; Tryptophan metabolism; Phenylalanine, tyrosine and tryptophan biosynthesis; beta-Alanine metabolism; Selenocompound metabolism; Cyanoamino acid metabolism; D-Amino acid metabolism; Glutathione metabolism; Starch and sucrose metabolism; Amino sugar and nucleotide sugar metabolism; Streptomycin biosynthesis; Polyketide sugar unit biosynthesis; Acarbose and validamycin biosynthesis; Lipopolysaccharide biosynthesis; O-Antigen nucleotide sugar biosynthesis; Peptidoglycan biosynthesis; Teichoic acid biosynthesis; Glycerolipid metabolism; Inositol phosphate metabolism; Glycerophospholipid metabolism; alpha-Linolenic acid metabolism; Pyruvate metabolism; Aminobenzoate degradation; Glyoxylate and dicarboxylate metabolism; Propanoate metabolism; Styrene degradation; Butanoate metabolism; One carbon pool by folate; Methane metabolism; Carbon fixation by Calvin cycle; Other carbon fixation pathways; Thiamine metabolism; Riboflavin metabolism; Vitamin B6 metabolism; Nicotinate and nicotinamide metabolism; Pantothenate and CoA biosynthesis; Biotin metabolism; Lipoic acid metabolism; Folate biosynthesis; Porphyrin metabolism; Terpenoid backbone biosynthesis; Pinene, camphor and geraniol degradation; Nitrogen metabolism; Sulfur metabolism; Biosynthesis of various other secondary metabolites; Biosynthesis of various antibiotics; Biosynthesis of unsaturated fatty acids
